De Novo Triacylglycerol Biosynthesis TG(20:5(5Z,8Z,11Z,14Z,17Z)/24:0/24:1(15Z)) (SMP0092258, PW093279)

Organism: Rattus norvegicus
Category: Metabolite Pathway / Metabolic

Steps
1. NADH + Dihydroxyacetone phosphate + Hydrogen Ion => NAD + Glycerol 3-phosphate; catalyst: Glycerol-3-phosphate dehydrogenase [NAD(+)], cytoplasmic (Gpd1l)
2. Eicosapentaenoyl-CoA + Glycerol 3-phosphate => Coenzyme A + LPA(20:5(5Z,8Z,11Z,14Z,17Z)/0:0); catalyst: Glycerol-3-phosphate acyltransferase 2, mitochondrial (Gpat2)
3. Transport: LPA(20:5(5Z,8Z,11Z,14Z,17Z)/0:0) [Mitochondrial Outer Membrane] => LPA(20:5(5Z,8Z,11Z,14Z,17Z)/0:0) [Endoplasmic Reticulum Membrane]
4. Tetracosanoyl-CoA + LPA(20:5(5Z,8Z,11Z,14Z,17Z)/0:0) => Coenzyme A + PA(20:5(5Z,8Z,11Z,14Z,17Z)/24:0); catalyst: 1-acylglycerol-3-phosphate O-acyltransferase 1
5. Water + PA(20:5(5Z,8Z,11Z,14Z,17Z)/24:0) => DG(20:5(5Z,8Z,11Z,14Z,17Z)/24:0/0:0) + Phosphate; catalyst: Lipin 2
6. Nervonoyl-CoA + DG(20:5(5Z,8Z,11Z,14Z,17Z)/24:0/0:0) => Coenzyme A + TG(20:5(5Z,8Z,11Z,14Z,17Z)/24:0/24:1(15Z)); catalyst: Diacylglycerol O-acyltransferase (Dgat1)

Linked pathways
Glycolysis via Dihydroxyacetone phosphate

Proteins
Glycerol-3-phosphate dehydrogenase [NAD(+)] (Gpd1l, D3ZAP9); Glycerol-3-phosphate acyltransferase 2, mitochondrial (Gpat2, D3ZI76); 1-acylglycerol-3-phosphate O-acyltransferase 1; Lipin 2; Diacylglycerol O-acyltransferase 1 (Dgat1, Q9ERM3)

Metabolites
Coenzyme A; DG(20:5(5Z,8Z,11Z,14Z,17Z)/24:0/0:0); Dihydroxyacetone phosphate; Eicosapentaenoyl-CoA; Glycerol 3-phosphate; Hydrogen Ion; LPA(20:5(5Z,8Z,11Z,14Z,17Z)/0:0); NAD; NADH; Nervonoyl-CoA; PA(20:5(5Z,8Z,11Z,14Z,17Z)/24:0); Phosphate; TG(20:5(5Z,8Z,11Z,14Z,17Z)/24:0/24:1(15Z)); Tetracosanoyl-CoA; Water

Summary
A triglyceride (TG, triacylglycerol, TAG, or triacylglyceride) is an ester derived from glycerol and three fatty acids. Triglycerides are the main constituents of body fat in humans and other animals, as well as vegetable fat. They are also present in the blood to enable the bidirectional transference of adipose fat and blood glucose from the liver, and are a major component of human skin oils (Wikipedia). De novo biosynthesis of triglycerides is also known as the phosphatidic acid pathway, and it is mainly associated with the liver and adipose tissue. All membrane-localized enzymes are coloured dark green in the image. First, dihydroxyacetone phosphate (or glycerone phosphate) from glycolysis is used by the cytosolic enzyme glycerol-3-phosphate dehydrogenase [NAD(+)] to synthesize sn-glycerol 3-phosphate. Second, the mitochondrial outer membrane enzyme glycerol-3-phosphate acyltransferase esterifies an acyl-group to the sn-1 position of sn-glycerol 3-phosphate to form 1-acyl-sn-glycerol 3-phosphate (lysophosphatidic acid or LPA). The next three steps are localized to the endoplasmic reticulum membrane. The enzyme 1-acyl-sn-glycerol-3-phosphate acyltransferase converts LPA into phosphatidic acid (1,2-diacyl-sn-glycerol 3-phosphate) by esterifying an acyl-group to the sn-2 position of the glycerol backbone. Next, magnesium-dependent phosphatidate phosphatase catalyzes the conversion of phosphatidic acid into diacylglycerol. Last, the enzyme diacylglycerol O-acyltransferase synthesizes triacylglycerol from diacylglycerol and a fatty acyl-CoA.

References
PMID 15057822, PMID 22673903